# De Novo Triacylglycerol Biosynthesis TG(18:1(9Z)/20:4(5Z,8Z,11Z,14Z)/22:0) (SMP0090576, PW091596)

Organism: Rattus norvegicus
Category: Metabolite Pathway / Metabolic

## Description
A triglyceride (TG, triacylglycerol, TAG, or triacylglyceride) is an ester derived from glycerol and three fatty acids. Triglycerides are the main constituents of body fat in humans and other animals, as well as vegetable fat. They are also present in the blood to enable the bidirectional transference of adipose fat and blood glucose from the liver, and are a major component of human skin oils (Wikipedia). De novo biosynthesis of triglycerides is also known as the phosphatidic acid pathway, and it is mainly associated with the liver and adipose tissue. All membrane-localized enzymes are coloured dark green in the image. First, dihydroxyacetone phosphate (or glycerone phosphate) from glycolysis is used by the cytosolic enzyme glycerol-3-phosphate dehydrogenase [NAD(+)] to synthesize sn-glycerol 3-phosphate. Second, the mitochondrial outer membrane enzyme glycerol-3-phosphate acyltransferase esterifies an acyl-group to the sn-1 position of sn-glycerol 3-phosphate to form 1-acyl-sn-glycerol 3-phosphate (lysophosphatidic acid or LPA). The next three steps are localized to the endoplasmic reticulum membrane. The enzyme 1-acyl-sn-glycerol-3-phosphate acyltransferase converts LPA into phosphatidic acid (1,2-diacyl-sn-glycerol 3-phosphate) by esterifying an acyl-group to the sn-2 position of the glycerol backbone. Next, magnesium-dependent phosphatidate phosphatase catalyzes the conversion of phosphatidic acid into diacylglycerol. Last, the enzyme diacylglycerol O-acyltransferase synthesizes triacylglycerol from diacylglycerol and a fatty acyl-CoA.

## Reactions
1. NADH + Dihydroxyacetone phosphate + Hydrogen Ion => NAD + Glycerol 3-phosphate; catalyst: Glycerol-3-phosphate dehydrogenase [NAD(+)], cytoplasmic (Gpd1l)
2. Oleoyl-CoA + Glycerol 3-phosphate => Coenzyme A + LPA(18:1(9Z)/0:0); catalyst: Glycerol-3-phosphate acyltransferase 2, mitochondrial (Gpat2)
3. Transport: LPA(18:1(9Z)/0:0) [Mitochondrial Outer Membrane] => LPA(18:1(9Z)/0:0) [Endoplasmic Reticulum Membrane]
4. LPA(18:1(9Z)/0:0) + Arachidonyl-CoA => Coenzyme A + PA(18:1(9Z)/20:4(5Z,8Z,11Z,14Z)); catalyst: 1-acylglycerol-3-phosphate O-acyltransferase 1
5. PA(18:1(9Z)/20:4(5Z,8Z,11Z,14Z)) + Water => DG(18:1(9Z)/20:4(5Z,8Z,11Z,14Z)/0:0) + Phosphate; catalyst: Lipin 2
6. DG(18:1(9Z)/20:4(5Z,8Z,11Z,14Z)/0:0) + Docosanoyl-CoA => Coenzyme A + TG(18:1(9Z)/20:4(5Z,8Z,11Z,14Z)/22:0); catalyst: Diacylglycerol O-acyltransferase (Dgat1)

## Linked pathways
Glycolysis via Dihydroxyacetone phosphate

## Proteins
Glycerol-3-phosphate dehydrogenase [NAD(+)] (Gpd1l, D3ZAP9); Glycerol-3-phosphate acyltransferase 2, mitochondrial (Gpat2, D3ZI76); 1-acylglycerol-3-phosphate O-acyltransferase 1; Lipin 2; Diacylglycerol O-acyltransferase 1 (Dgat1, Q9ERM3)

## Metabolites
Arachidonyl-CoA; Coenzyme A; DG(18:1(9Z)/20:4(5Z,8Z,11Z,14Z)/0:0); Dihydroxyacetone phosphate; Docosanoyl-CoA; Glycerol 3-phosphate; Hydrogen Ion; LPA(18:1(9Z)/0:0); NAD; NADH; Oleoyl-CoA; PA(18:1(9Z)/20:4(5Z,8Z,11Z,14Z)); Phosphate; TG(18:1(9Z)/20:4(5Z,8Z,11Z,14Z)/22:0); Water

## References
PMID 15057822, PMID 22673903